blankName (saracardoso/Metabolic_Models): Xenobiotics metabolism
Organism: Homo sapiens
122 reactions and 98 genes.

reaction | equation | compartment | EC | gene rule | PMID
MAR06992 | benzo[a]pyrene + H+ + NADPH + O2 → benzo[a]pyrene-9,10-oxide + H2O + NADP+ | cytosol | 1.14.14.1 | CYP3A43 or CYP3A5 or CYP2C18 or CYP1B1 or CYP2C9 or CYP2C8 or CYP1A1 or CYP3A4 or CYP3A7 or CYP2C19 or CYP3A7-CYP3A51P | - Closed in the default model.
MAR06997 | benzo[a]pyrene-9,10-oxide → 9-hydroxybenzo[a]pyrene | cytosol | - | - | - Closed in the default model.
MAR07000 | 9-hydroxybenzo[a]pyrene + H+ + NADPH + O2 → 9-hydroxybenzo[a]pyrene-4,5-oxide + H2O + NADP+ | cytosol | 1.14.14.1 | CYP3A43 or CYP3A5 or CYP2C18 or CYP1B1 or CYP2C9 or CYP2C8 or CYP1A1 or CYP3A4 or CYP3A7 or CYP2C19 or CYP3A7-CYP3A51P | - Closed in the default model.
MAR06993 | benzo[a]pyrene + H+ + NADPH + O2 → benzo[a]pyrene-7,8-oxide + H2O + NADP+ | cytosol | 1.14.14.1 | CYP3A43 or CYP3A5 or CYP2C18 or CYP1B1 or CYP2C9 or CYP2C8 or CYP1A1 or CYP3A4 or CYP3A7 or CYP2C19 or CYP3A7-CYP3A51P | - Closed in the default model.
MAR06996 | benzo[a]pyrene-7,8-oxide + H2O → benzo[a]pyrene-7,8-diol | cytosol | 3.3.2.9 | EPHX1 | - Closed in the default model.
MAR06998 | benzo[a]pyrene-7,8-diol + GSH + H+ → 7,8-dihydro-7-hydroxy-8-S-glutathionyl-benzo[a]pyrene + H2O | cytosol | 2.5.1.18 | MGST1 or GSTO2 or GSTP1 or MGST2 or GSTT2 or GSTM1 or GSTM5 or GSTM3 or MGST3 or GSTO1 or GSTM4 or GSTA4 or GSTA3 or GSTA5 or GSTK1 or GSTM2 or GSTA1 or GSTA2 | - Closed in the default model.
MAR06999 | benzo[a]pyrene-7,8-diol + H+ + NADPH + O2 → benzo[a]pyrene-7,8-dihydrodiol-9,10-oxide + H2O + NADP+ | cytosol | 1.14.14.1 | CYP3A43 or CYP3A5 or CYP2C18 or CYP1B1 or CYP2C9 or CYP2C8 or CYP1A1 or CYP3A4 or CYP3A7 or CYP2C19 or CYP3A7-CYP3A51P | - Closed in the default model.
MAR06994 | benzo[a]pyrene + H+ + NADPH + O2 → benzo[a]pyrene-4,5-oxide + H2O + NADP+ | cytosol | 1.14.14.1 | CYP3A43 or CYP3A5 or CYP2C18 or CYP1B1 or CYP2C9 or CYP2C8 or CYP1A1 or CYP3A4 or CYP3A7 or CYP2C19 or CYP3A7-CYP3A51P | - Closed in the default model.
MAR06995 | 4,5-dihydro-4-hydroxy-5-S-glutathionyl-benzo[a]pyrene → benzo[a]pyrene-4,5-oxide + GSH + H+ | cytosol | 2.5.1.18 | MGST1 or GSTO2 or GSTP1 or MGST2 or GSTT2 or GSTM1 or GSTM5 or GSTM3 or MGST3 or GSTO1 or GSTM4 or GSTA4 or GSTA3 or GSTA5 or GSTK1 or GSTM2 or GSTA1 or GSTA2 | - Closed in the default model.
MAR07003 | (1R,2S)-naphthalene 1,2-oxide + GSH → (1R)-hydroxy-(2R)-glutathionyl-1,2-dihydronaphthalene + H+ | cytosol | 2.5.1.18 | MGST1 or GSTO2 or GSTP1 or MGST2 or GSTT2 or GSTM1 or GSTM5 or GSTM3 or MGST3 or GSTO1 or GSTM4 or GSTA4 or GSTA3 or GSTA5 or GSTK1 or GSTM2 or GSTA1 or GSTA2 | - Closed in the default model.
MAR07013 | (1S,2R)-naphthalene 1,2-oxide + GSH → (1S)-hydroxy-(2S)-glutathionyl-1,2-dihydronaphthalene + H+ | cytosol | 2.5.1.18 | MGST1 or GSTO2 or GSTP1 or MGST2 or GSTT2 or GSTM1 or GSTM5 or GSTM3 or MGST3 or GSTO1 or GSTM4 or GSTA4 or GSTA3 or GSTA5 or GSTK1 or GSTM2 or GSTA1 or GSTA2 | - Closed in the default model.
MAR07022 | aflatoxin B1-exo-8,9-epoxide + GSH + H+ → aflatoxin B1-exo-8,9-epoxide-GSH | cytosol | 2.5.1.18 | MGST1 or GSTO2 or GSTP1 or MGST2 or GSTT2 or GSTM1 or GSTM5 or GSTM3 or MGST3 or GSTO1 or GSTM4 or GSTA4 or GSTA3 or GSTA5 or GSTK1 or GSTM2 or GSTA1 or GSTA2 | - Closed in the default model.
MAR07029 | GSH + trichloroethene → hydrochloride + S-(1,2-dichlorovinyl)glutathione | cytosol | 2.5.1.18 | MGST1 or GSTO2 or GSTP1 or MGST2 or GSTT2 or GSTM1 or GSTM5 or GSTM3 or MGST3 or GSTO1 or GSTM4 or GSTA4 or GSTA3 or GSTA5 or GSTK1 or GSTM2 or GSTA1 or GSTA2 | - Closed in the default model.
MAR07041 | bromobenzene-3,4-oxide + GSH + H+ → 3,4-dihydro-3-hydroxy-4-S-glutathionyl bromobenzene | cytosol | 2.5.1.18 | MGST1 or GSTO2 or GSTP1 or MGST2 or GSTT2 or GSTM1 or GSTM5 or GSTM3 or MGST3 or GSTO1 or GSTM4 or GSTA4 or GSTA3 or GSTA5 or GSTK1 or GSTM2 or GSTA1 or GSTA2 | - Closed in the default model.
MAR07050 | bromobenzene-2,3-oxide + GSH + H+ → 2,3-dihydro-2-S-glutathionyl-3-hydroxy bromobenzene | cytosol | 2.5.1.18 | MGST1 or GSTO2 or GSTP1 or MGST2 or GSTT2 or GSTM1 or GSTM5 or GSTM3 or MGST3 or GSTO1 or GSTM4 or GSTA4 or GSTA3 or GSTA5 or GSTK1 or GSTM2 or GSTA1 or GSTA2 | - Closed in the default model.
MAR07079 | 1-nitronaphthalene-5,6-oxide + GSH + H+ → 1-nitro-5-hydroxy-6-glutathionyl-5,6-dihydronaphthalene | cytosol | 2.5.1.18 | MGST1 or GSTO2 or GSTP1 or MGST2 or GSTT2 or GSTM1 or GSTM5 or GSTM3 or MGST3 or GSTO1 or GSTM4 or GSTA4 or GSTA3 or GSTA5 or GSTK1 or GSTM2 or GSTA1 or GSTA2 | - Closed in the default model.
MAR07080 | 1-nitronaphthalene-5,6-oxide + GSH + H+ → 1-nitro-5-glutathionyl-6-hydroxy-5,6-dihydronaphthalene | cytosol | 2.5.1.18 | MGST1 or GSTO2 or GSTP1 or MGST2 or GSTT2 or GSTM1 or GSTM5 or GSTM3 or MGST3 or GSTO1 or GSTM4 or GSTA4 or GSTA3 or GSTA5 or GSTK1 or GSTM2 or GSTA1 or GSTA2 | - Closed in the default model.
MAR07083 | 1-nitronaphthalene-7,8-oxide + GSH + H+ → 1-nitro-7-hydroxy-8-glutathionyl-7,8-dihydronaphthalene | cytosol | 2.5.1.18 | MGST1 or GSTO2 or GSTP1 or MGST2 or GSTT2 or GSTM1 or GSTM5 or GSTM3 or MGST3 or GSTO1 or GSTM4 or GSTA4 or GSTA3 or GSTA5 or GSTK1 or GSTM2 or GSTA1 or GSTA2 | - Closed in the default model.
MAR07084 | 1-nitronaphthalene-7,8-oxide + GSH + H+ → 1-nitro-7-glutathionyl-8-hydroxy-7,8-dihydronaphthalene | cytosol | 2.5.1.18 | MGST1 or GSTO2 or GSTP1 or MGST2 or GSTT2 or GSTM1 or GSTM5 or GSTM3 or MGST3 or GSTO1 or GSTM4 or GSTA4 or GSTA3 or GSTA5 or GSTK1 or GSTM2 or GSTA1 or GSTA2 | - Closed in the default model.
MAR07089 | 2,2-dichloroacetaldehyde + GSH + H+ → S-(2,2-dichloro-1-hydroxy)ethyl glutathione | cytosol | 2.5.1.18 | MGST1 or GSTO2 or GSTP1 or MGST2 or GSTT2 or GSTM1 or GSTM5 or GSTM3 or MGST3 or GSTO1 or GSTM4 or GSTA4 or GSTA3 or GSTA5 or GSTK1 or GSTM2 or GSTA1 or GSTA2 | - Closed in the default model.
MAR07100 | 2-bromoacetaldehyde + GSH → 2 H+ + hydrobromic acid + S-(formylmethyl)glutathione | cytosol | 2.5.1.18 | MGST1 or GSTO2 or GSTP1 or MGST2 or GSTT2 or GSTM1 or GSTM5 or GSTM3 or MGST3 or GSTO1 or GSTM4 or GSTA4 or GSTA3 or GSTA5 or GSTK1 or GSTM2 or GSTA1 or GSTA2 | - Closed in the default model.
MAR07106 | 3 H+ + S-(formylmethyl)glutathione → S-(2-hydroxyethyl)glutathione | cytosol | - | - | - Closed in the default model.
MAR07103 | 1,2-dibromoethane + GSH → glutathione episulfonium ion + 2 H+ + 2 hydrobromic acid | cytosol | - | MGST1 or GSTO2 or GSTP1 or MGST2 or GSTT2 or GSTT2B or GSTM1 or GSTM5 or GSTM3 or MGST3 or GSTO1 or GSTM4 or GSTA4 or GSTA3 or GSTA5 or GSTK1 or GSTM2 or GSTA1 or GSTA2 | - Closed in the default model.
MAR07104 | glutathione episulfonium ion + H2O → S-(2-hydroxyethyl)glutathione | cytosol | - | - | - Closed in the default model.
MAR07001 | H+ + NADPH + naphthalene + O2 → (1R,2S)-naphthalene 1,2-oxide + H2O + NADP+ | cytosol | 1.14.14.1 | CYP3A43 or CYP3A5 or CYP2C18 or CYP1B1 or CYP2C9 or CYP2C8 or CYP1A1 or CYP3A4 or CYP3A7 or CYP2C19 or CYP3A7-CYP3A51P | - Closed in the default model.
MAR07004 | (1R,2S)-naphthalene 1,2-oxide + H2O → 1,2-dihydronaphthalene-1,2-diol | cytosol | 3.3.2.9 | EPHX1 | - Closed in the default model.
MAR07005 | 1,2-dihydronaphthalene-1,2-diol + NADP+ → H+ + NADPH + naphthalene-1,2-diol | cytosol | 1.3.1.20 | DHDH or AKR1C2 or AKR1C1 or AKR1C3 or AKR1C4 | - Closed in the default model.
MAR07006 | naphthalene-1,2-diol → 1,2-naphthoquinone + 2 H+ | cytosol | - | - | - Closed in the default model.
MAR07007 | 1,2-dihydronaphthalene-1,2-diol + H+ + NADPH + O2 → 1,2-dihydroxy-3,4-epoxy-1,2,3,4-tetrahydronaphthalene + H2O + NADP+ | cytosol | - | - | - Closed in the default model.
MAR07008 | (1R,2S)-naphthalene 1,2-oxide → 1-naphthol | cytosol | - | - | - Closed in the default model.
MAR07009 | 1-naphthol + H+ + NADPH + O2 → 1,4-dihydroxynaphthalene + H2O + NADP+ | cytosol | - | - | - Closed in the default model.
MAR07010 | 1,4-dihydroxynaphthalene → 1,4-naphthoquinone + 2 H+ | cytosol | - | - | - Closed in the default model.
MAR07011 | (1R,2S)-naphthalene 1,2-oxide → 2-naphthol | cytosol | - | - | - Closed in the default model.
MAR07012 | 2-naphthol + H+ + NADPH + O2 → H2O + NADP+ + naphthalene-1,2-diol | cytosol | - | - | - Closed in the default model.
MAR07002 | H+ + NADPH + naphthalene + O2 → (1S,2R)-naphthalene 1,2-oxide + H2O + NADP+ | cytosol | 1.14.14.1 | CYP3A43 or CYP3A5 or CYP2C18 or CYP1B1 or CYP2C9 or CYP2C8 or CYP1A1 or CYP3A4 or CYP3A7 or CYP2C19 or CYP3A7-CYP3A51P | - Closed in the default model.
MAR07014 | (1S,2R)-naphthalene 1,2-oxide + H2O → 1,2-dihydronaphthalene-1,2-diol | cytosol | 3.3.2.9 | EPHX1 | - Closed in the default model.
MAR07015 | (1S,2R)-naphthalene 1,2-oxide → 1-naphthol | cytosol | - | - | - Closed in the default model.
MAR07016 | (1S,2R)-naphthalene 1,2-oxide → 2-naphthol | cytosol | - | - | - Closed in the default model.
MAR07017 | aflatoxin B1 + H+ + NADPH + O2 → aflatoxin Q1 + H2O + NADP+ | cytosol | 1.14.14.1 | CYP3A43 or CYP3A5 or CYP2C18 or CYP1B1 or CYP2C9 or CYP2C8 or CYP1A1 or CYP3A4 or CYP3A7 or CYP2C19 | - Closed in the default model.
MAR07018 | aflatoxin B1 + H+ + NADPH + O2 → aflatoxin M1 + H2O + NADP+ | cytosol | 1.14.14.1 | CYP1A2 | - Closed in the default model.
MAR07019 | aflatoxin M1 + H+ + NADPH + O2 → aflatoxin M1-8,9-epoxide + H2O + NADP+ | cytosol | 1.14.14.1 | CYP3A43 or CYP3A5 or CYP2C18 or CYP1B1 or CYP2C9 or CYP2C8 or CYP1A1 or CYP3A4 or CYP3A7 or CYP2C19 | - Closed in the default model.
MAR07020 | aflatoxin B1 + H+ + NADPH + O2 → aflatoxin B1-endo-8,9-epoxide + H2O + NADP+ | cytosol | 1.14.14.1 | CYP1A2 | - Closed in the default model.
MAR07021 | aflatoxin B1 + H+ + NADPH + O2 → aflatoxin B1-exo-8,9-epoxide + H2O + NADP+ | cytosol | 1.14.14.1 | CYP3A43 or CYP3A5 or CYP2C18 or CYP1B1 or CYP2C9 or CYP2C8 or CYP1A1 or CYP3A4 or CYP3A7 or CYP2C19 or CYP3A7-CYP3A51P | - Closed in the default model.
MAR07023 | aflatoxin B1-exo-8,9-epoxide + H2O → aflatoxin B1 diol | cytosol | 3.3.2.9 | EPHX1 | - Closed in the default model.
MAR07024 | aflatoxin B1 diol → aflatoxin B1 dialdehyde + H+ | cytosol | - | - | - Closed in the default model.
MAR07025 | aflatoxin B1 dialdehyde + 2 H+ → 1,2,3,4-tetrahydro-alpha,7-dihydroxy-beta-(hydroxymethyl)-9-methoxy-3,4-dioxocyclopenta[c][1]benzopyran-6-propanal | cytosol | 1.1.1.11 | AKR7A2 or AKR7A3 | - Closed in the default model.
MAR07026 | 1,2,3,4-tetrahydro-alpha,7-dihydroxy-beta-(hydroxymethyl)-9-methoxy-3,4-dioxocyclopenta[c][1]benzopyran-6-propanal + 3 H+ → 6-[2,3-dihydroxy-1-(hydroxymethyl)propyl]-1,2-dihydro-7-hydroxy-9-methoxy-cyclopenta[c][1]benzopyran-3,4-dione | cytosol | 1.1.1.11 | AKR7A2 or AKR7A3 | - Closed in the default model.
MAR07027 | aflatoxin B1 dialdehyde + 2 H+ → alpha-(1,2-dihydroxyethyl)-1,2,3,4-tetrahydro-7-hydroxy-9-methoxy-3,4-dioxocyclopenta[c][1]benzopyran-6-acetaldehyde | cytosol | 1.1.1.11 | AKR7A2 or AKR7A3 | - Closed in the default model.
MAR07028 | alpha-(1,2-dihydroxyethyl)-1,2,3,4-tetrahydro-7-hydroxy-9-methoxy-3,4-dioxocyclopenta[c][1]benzopyran-6-acetaldehyde + 3 H+ → 6-[2,3-dihydroxy-1-(hydroxymethyl)propyl]-1,2-dihydro-7-hydroxy-9-methoxy-cyclopenta[c][1]benzopyran-3,4-dione | cytosol | 1.1.1.11 | AKR7A2 or AKR7A3 | - Closed in the default model.
MAR07030 | H+ + NADPH + O2 + trichloroethene → H2O + NADP+ + TAG epoxide | cytosol | 1.14.14.1 | CYP3A43 or CYP3A5 or CYP2C18 or CYP1B1 or CYP2C9 or CYP2C8 or CYP1A1 or CYP3A4 or CYP3A7 or CYP2C19 or CYP3A7-CYP3A51P | - Closed in the default model.
MAR07031 | TAG epoxide → dichloroacetyl chloride | cytosol | - | - | - Closed in the default model.
MAR07032 | dichloroacetyl chloride + 2 NADPH + O2 → chloride + dichloroacetate + H2O + 2 NADP+ | cytosol | - | - | - Closed in the default model.
MAR07033 | H+ + NADPH + O2 + trichloroethene → chloral + H2O + NADP+ | cytosol | 1.14.14.1 | CYP3A43 or CYP3A5 or CYP2C18 or CYP1B1 or CYP2C9 or CYP2C8 or CYP1A1 or CYP3A4 or CYP3A7 or CYP2C19 or CYP3A7-CYP3A51P | - Closed in the default model.
MAR07034 | chloral + H2O → chloral hydrate | cytosol | - | - | - Closed in the default model.
MAR07035 | chloral hydrate + NAD+ → 2 H+ + NADH + trichloroacetate | cytosol | 1.2.1.5 | ALDH3B1 or ALDH3A1 or ALDH3B2 or ALDH1A3 | - Closed in the default model.
MAR07037 | NADPH + trichloroacetate → chloride + dichloroacetate + NADP+ | cytosol | - | - | - Closed in the default model.
MAR07038 | chloral hydrate + H+ + NADH → H2O + NAD+ + trichloroethanol | cytosol | 1.1.1.1 | ADHFE1 or ADH6 or ADH1A or ADH7 or ADH1B or ADH5 or ADH4 or ADH1C | - Closed in the default model.
MAR07036 | H+ + 2 NADPH + 2 O2 + trichloroethanol → 3 H2O + 2 NADP+ + trichloroacetate | cytosol | 1.14.14.1 | CYP3A43 or CYP3A5 or CYP2C18 or CYP1B1 or CYP2C9 or CYP2C8 or CYP1A1 or CYP3A4 or CYP3A7 or CYP2C19 or CYP3A7-CYP3A51P | - Closed in the default model.
MAR07039 | trichloroethanol + UDP-glucuronate → H+ + trichloroethanol glucuronide + UDP | cytosol | 2.4.1.17 | UGT2B10 or UGT2A3 or UGT2B28 or UGT3A1 or UGT2B4 or UGT1A6 or UGT3A2 or UGT2B7 or UGT2A1 or UGT2B15 or UGT2B17 or UGT2B11 or UGT1A5 or UGT1A9 or UGT1A1 or UGT1A8 or UGT1A10 or UGT1A3 or UGT1A7 or UGT1A4 | - Closed in the default model.
MAR07040 | bromobenzene + H+ + NADPH + O2 → bromobenzene-3,4-oxide + H2O + NADP+ | cytosol | 1.14.14.1 | CYP3A43 or CYP3A5 or CYP2C18 or CYP1B1 or CYP2C9 or CYP2C8 or CYP1A1 or CYP3A4 or CYP3A7 or CYP2C19 or CYP3A7-CYP3A51P | - Closed in the default model.
MAR07042 | bromobenzene-3,4-oxide + H2O → bromobenzene-3,4-dihydrodiol | cytosol | 3.3.2.9 | EPHX1 | - Closed in the default model.
MAR07047 | bromobenzene-3,4-dihydrodiol → 4-bromocatechol + 2 H+ | cytosol | - | - | - Closed in the default model.
MAR07046 | 4-bromocatechol → 4-bromo-3,5-cyclohexadiene-1,2-dione + 2 H+ | cytosol | - | - | - Closed in the default model.
MAR07043 | bromobenzene-3,4-oxide → 4-bromophenol | cytosol | - | - | - Closed in the default model.
MAR07044 | 4-bromophenol + H+ + NADPH + O2 → 4-bromophenol-2,3-epoxide + H2O + NADP+ | cytosol | 1.14.14.1 | CYP2E1 | - Closed in the default model.
MAR07045 | 4-bromophenol-2,3-epoxide → 4-bromocatechol | cytosol | - | - | - Closed in the default model.
MAR07048 | bromobenzene + H+ + NADPH + O2 → bromobenzene-2,3-oxide + H2O + NADP+ | cytosol | 1.14.14.1 | CYP3A43 or CYP3A5 or CYP2C18 or CYP1B1 or CYP2C9 or CYP2C8 or CYP1A1 or CYP3A4 or CYP3A7 or CYP2C19 or CYP3A7-CYP3A51P | - Closed in the default model.
MAR07049 | 2-bromophenol → bromobenzene-2,3-oxide | cytosol | - | - | - Closed in the default model.
MAR07052 | 7,12-dimethylbenz[a]anthracene + H+ + NADPH + O2 → 1a,11b-dihydro-4,9-dimethylbenz[a]anthra[3,4-b]oxirene + H2O + NADP+ | cytosol | 1.14.14.1 | CYP1B1 | - Closed in the default model.
MAR07055 | 1a,11b-dihydro-4,9-dimethylbenz[a]anthra[3,4-b]oxirene + H2O → trans-3,4-dihydro-3,4-dihydroxy-7,12-dimethylbenz[a]anthracene | cytosol | 3.3.2.9 | EPHX1 | - Closed in the default model.
MAR07056 | H+ + NADPH + O2 + trans-3,4-dihydro-3,4-dihydroxy-7,12-dimethylbenz[a]anthracene → (1aalpha,2beta,3alpha,11calpha)-1a,2,3,11c-tetrahydro-6,11-dimethylbenzo[6,7]phenanthro[3,4-b]oxirene-2,3-diol + H2O + NADP+ | cytosol | 1.14.14.1 | CYP3A43 or CYP3A5 or CYP2C18 or CYP1B1 or CYP2C9 or CYP2C8 or CYP1A1 or CYP3A4 or CYP3A7 or CYP2C19 or CYP3A7-CYP3A51P | - Closed in the default model.
MAR07053 | 7,12-dimethylbenz[a]anthracene + H+ + NADPH + O2 → 7-hydroxymethyl-12-methylbenz[a]anthracene + H2O + NADP+ | cytosol | 1.14.14.1 | CYP3A43 or CYP3A5 or CYP2C18 or CYP1B1 or CYP2C9 or CYP2C8 or CYP1A1 or CYP3A4 or CYP3A7 or CYP2C19 | - Closed in the default model.
MAR07057 | 7-hydroxymethyl-12-methylbenz[a]anthracene + PAPS → 7-hydroxymethyl-12-methylbenz[a]anthracene sulfate + PAP | cytosol | 2.8.2.14 | SULT2A1 | - Closed in the default model.
MAR07054 | 7,12-dimethylbenz[a]anthracene + H+ + NADPH + O2 → 7,12-dimethylbenz[a]anthracene 5,6-oxide + H2O + NADP+ | cytosol | 1.14.14.1 | CYP3A43 or CYP3A5 or CYP2C18 or CYP1B1 or CYP2C9 or CYP2C8 or CYP1A1 or CYP3A4 or CYP3A7 or CYP2C19 or CYP3A7-CYP3A51P | - Closed in the default model.
MAR07058 | 7,12-dimethylbenz[a]anthracene 5,6-oxide + H2O → trans-5,6-dihydro-5,6-dihydroxy-7,12-dimethylbenz[a]anthracene | cytosol | 3.3.2.9 | EPHX1 | - Closed in the default model.
MAR07059 | 4-(n-nitrosomethylamino)-1-(3-pyridyl)-1-butanone + H+ + NADPH → 4-(methylnitrosamino)-1-(3-pyridyl)-1-butanol + NADP+ | cytosol | 1.1.1.146, 1.1.1.184, 1.3.1.20 | DHDH or HSD11B1 or AKR1C2 or CBR1 or CBR3 or AKR1C1 or AKR1C3 or AKR1C4 | - Closed in the default model.
MAR07063 | 4-(methylnitrosamino)-1-(3-pyridyl)-1-butanol + H+ + NADPH + O2 → 1-(methylnitrosoamino)-4-(3-pyridinyl)-1,4-butanediol + H2O + NADP+ | cytosol | - | CYP2A13 | - Closed in the default model.
MAR07073 | 1-(methylnitrosoamino)-4-(3-pyridinyl)-1,4-butanediol → 5-(3-pyridyl)-2-hydroxytetrahydrofuran + N-nitrosomethanamine | cytosol | - | - | - Closed in the default model.
MAR07074 | 5-(3-pyridyl)-2-hydroxytetrahydrofuran + NADPH + O2 → gamma-hydroxy-3-pyridinebutanoate + H2O + NADP+ | cytosol | - | - | - Closed in the default model.
MAR07064 | 4-(methylnitrosamino)-1-(3-pyridyl)-1-butanol + H+ + NADPH + O2 → alpha-[3-[(hydroxymethyl)nitrosoamino]propyl]-3-pyridinemethanol + H2O + NADP+ | cytosol | - | CYP2A13 | - Closed in the default model.
MAR07077 | alpha-[3-[(hydroxymethyl)nitrosoamino]propyl]-3-pyridinemethanol → alpha-[3-(nitrosoamino)propyl]-3-pyridinemethanol + formaldehyde | cytosol | - | - | - Closed in the default model.
MAR07075 | alpha-[3-(nitrosoamino)propyl]-3-pyridinemethanol → 1-(3-pyridinyl)-1,4-butanediol + nitrogen | cytosol | - | - | - Closed in the default model.
MAR07076 | 1-(3-pyridinyl)-1,4-butanediol + NADPH + O2 → gamma-hydroxy-3-pyridinebutanoate + 2 H+ + H2O + NADP+ | cytosol | - | - | - Closed in the default model.
MAR07065 | 4-(methylnitrosamino)-1-(3-pyridyl)-1-butanol + UDP-glucuronate → 4-(methylnitrosamino)-1-(3-pyridyl)-1-butanol glucuronide + UDP | cytosol | 2.4.1.17 | UGT2B10 or UGT2A3 or UGT2B28 or UGT3A1 or UGT2B4 or UGT1A6 or UGT3A2 or UGT2B7 or UGT2A1 or UGT2B15 or UGT2B17 or UGT2B11 or UGT1A5 or UGT1A9 or UGT1A1 or UGT1A8 or UGT1A10 or UGT1A3 or UGT1A7 or UGT1A4 | - Closed in the default model.
MAR07066 | 4-(methylnitrosamino)-1-(3-pyridyl)-1-butanol + UDP-glucuronate → NNAL-N-glucuronide + UDP | cytosol | 2.4.1.17 | UGT2B10 or UGT2A3 or UGT2B28 or UGT3A1 or UGT2B4 or UGT1A6 or UGT3A2 or UGT2B7 or UGT2A1 or UGT2B15 or UGT2B17 or UGT2B11 or UGT1A5 or UGT1A9 or UGT1A1 or UGT1A8 or UGT1A10 or UGT1A3 or UGT1A7 or UGT1A4 | - Closed in the default model.
MAR07067 | 4-(methylnitrosamino)-1-(3-pyridyl)-1-butanol + H+ + NADPH + O2 → 4-(methylnitrosamino)-1-(3-pyridyl-N-oxide)-1-butanol + H2O + NADP+ | cytosol | - | - | - Closed in the default model.
MAR07060 | 4-(n-nitrosomethylamino)-1-(3-pyridyl)-1-butanone + H+ + NADPH + O2 → 4-[(hydroxymethyl)nitrosoamino]-1-(3-pyridinyl)-1-butanone + H2O + NADP+ | cytosol | 1.14.14.1 | CYP3A43 or CYP3A5 or CYP2C18 or CYP1B1 or CYP2C9 or CYP2C8 or CYP1A1 or CYP3A4 or CYP3A7 or CYP2C19 or CYP3A7-CYP3A51P | - Closed in the default model.
MAR07068 | 4-[(hydroxymethyl)nitrosoamino]-1-(3-pyridinyl)-1-butanone → 4-(nitrosoamino)-1-(3-pyridinyl)-1-butanone + formaldehyde | cytosol | - | - | - Closed in the default model.
MAR07069 | 4-(nitrosoamino)-1-(3-pyridinyl)-1-butanone → 4-hydroxy-1-(3-pyridinyl)-1-butanone + nitrogen | cytosol | - | - | - Closed in the default model.
MAR07070 | 4-hydroxy-1-(3-pyridinyl)-1-butanone + NADPH + O2 → 3-succinoylpyridine + H+ + H2O + NADP+ | cytosol | - | - | - Closed in the default model.
MAR07061 | 4-(n-nitrosomethylamino)-1-(3-pyridyl)-1-butanone + H+ + NADPH + O2 → 4-hydroxy-4-(methylnitrosoamino)-1-(3-pyridinyl)-1-butanone + H2O + NADP+ | cytosol | 1.14.14.1 | CYP2D6 or CYP2E1 or CYP2A13 or CYP2A7 or CYP2A6 | - Closed in the default model.
MAR07071 | 4-hydroxy-4-(methylnitrosoamino)-1-(3-pyridinyl)-1-butanone → 4-oxo-1-(3-pyridyl)-1-butanone + N-nitrosomethanamine | cytosol | - | - | - Closed in the default model.
MAR07072 | 4-oxo-1-(3-pyridyl)-1-butanone + H+ + NADPH + O2 → 3-succinoylpyridine + H2O + NADP+ | cytosol | - | - | - Closed in the default model.
MAR07062 | 4-(n-nitrosomethylamino)-1-(3-pyridyl)-1-butanone + H+ + NADPH + O2 → 4-(methylnitrosamino)-1-(1-oxido-3-pyridinyl)-1-butanone + H2O + NADP+ | cytosol | - | - | -
MAR07078 | 1-nitronaphthalene + 2 H+ + NADPH + O2 → 1-nitronaphthalene-5,6-oxide + H2O + NADP+ | cytosol | 1.14.14.1 | CYP3A43 or CYP3A5 or CYP2C18 or CYP1B1 or CYP2C9 or CYP2C8 or CYP1A1 or CYP3A4 or CYP3A7 or CYP2C19 or CYP3A7-CYP3A51P | - Closed in the default model.
MAR07081 | 1-nitronaphthalene-5,6-oxide + H2O → 1-nitro-5,6-dihydroxy-dihydronaphthalene | cytosol | 3.3.2.9 | EPHX1 | - Closed in the default model.
MAR07082 | 1-nitronaphthalene + 2 H+ + NADPH + O2 → 1-nitronaphthalene-7,8-oxide + H2O + NADP+ | cytosol | 1.14.14.1 | CYP3A43 or CYP3A5 or CYP2C18 or CYP1B1 or CYP2C9 or CYP2C8 or CYP1A1 or CYP3A4 or CYP3A7 or CYP2C19 or CYP3A7-CYP3A51P | - Closed in the default model.
MAR07085 | 1-nitronaphthalene + 3 H+ → 1-nitrosonaphthalene + H2O | cytosol | - | - | - Closed in the default model.
MAR07086 | 1-nitrosonaphthalene + 2 H+ → N-hydroxy-1-aminonaphthalene | cytosol | - | - | - Closed in the default model.
MAR07087 | 2 H+ + N-hydroxy-1-aminonaphthalene → 1-naphthylamine + H2O | cytosol | - | - | - Closed in the default model.
MAR07088 | 1,1-dichloroethylene + H+ + NADPH + O2 → 2,2-dichloroacetaldehyde + H2O + NADP+ | cytosol | 1.14.14.1 | CYP3A43 or CYP3A5 or CYP2C18 or CYP1B1 or CYP2C9 or CYP2C8 or CYP1A1 or CYP3A4 or CYP3A7 or CYP2C19 or CYP3A7-CYP3A51P | - Closed in the default model.
MAR07090 | 2,2-dichloroacetaldehyde + H2O → 2,2-dichloro-1,1-ethanediol | cytosol | - | - | - Closed in the default model.
MAR07099 | 1,2-dibromoethane + NADPH + O2 → 2-bromoacetaldehyde + H2O + hydrobromic acid + NADP+ | cytosol | 1.14.14.1 | CYP2E1 | - Closed in the default model.
MAR07688 | PAPS + PNP → 4-nitrophenyl-sulfate + H+ + PAP | cytosol | 2.8.2.1 | SULT1A1 or SULT1A2 or SULT1A4 or SULT1A3 | - Closed in the default model.
MAR08032 | debrisoquin + H+ + NADPH + O2 → 4-hydroxy-debrisoquine + H2O + NADP+ | cytosol | 1.14.13.- | CYP2C9 or CYP2C19 | -
MAR08034 | H+ + NADPH + O2 + PNP → 4-nitrocatechol + H2O + NADP+ | cytosol | 1.14.13.- | CYP2E1 | - Closed in the default model.
MAR08036 | H+ + lauric acid + NADPH + O2 → 12-hydroxydodecanoic acid + H2O + NADP+ | cytosol | 1.14.15.3 | CYP4A22 or CYP4A11 | - Closed in the default model.
MAR08037 | H+ + myristic acid + NADPH + O2 → 14-hydroxytetradecanoic acid + H2O + NADP+ | cytosol | 1.14.15.3 | CYP4A22 or CYP4A11 | - Closed in the default model.
MAR08038 | H+ + NADPH + O2 + palmitate → 16-hydroxyhexadecanoic acid + H2O + NADP+ | cytosol | 1.14.15.3 | CYP4A22 or CYP4A11 | -
MAR08040 | coumarin + H+ + NADPH + O2 → H2O + NADP+ + umbelliferone | cytosol | 1.14.14.1 | CYP2A13 or CYP2A7 or CYP2A6 | - Closed in the default model.
MAR08043 | antipyrine + H+ + NADPH + 0.5 O2 → edaravone + methanol + NADP+ | cytosol | 1.14.14.1 | CYP2C18 | -
MAR08046 | H+ + NADPH + O2 + omeprazole → 5-hydroxy-omeprazole + H2O + NADP+ | cytosol | 1.14.13.- | CYP2C19 | -
MAR08049 | H+ + NADPH + O2 + paclitaxel → 6-hydroxypaclitaxel + H2O + NADP+ | cytosol | 1.14.14.1 | CYP2C8 | - Closed in the default model.
MAR08052 | H+ + NADPH + O2 + tolbutamide → 4-hydroxy-tolbutamide + H2O + NADP+ | cytosol | 1.14.13.- | CYP2C9 | - Closed in the default model.
MAR08055 | H+ + NADPH + nifedipine + O2 → H2O + hydroxy-nifedipine + NADP+ | cytosol | 1.14.13.32 | CYP3A4 | - Closed in the default model.
MAR08059 | ebastine + H+ + NADPH + O2 → H2O + hydroxylated-ebastine + NADP+ | endoplasmic reticulum | 1.14.14.1 | CYP4F12 | - Closed in the default model.
MAR08596 | H+ + limonene + NADPH + O2 → (-)-trans-carveol + H2O + NADP+ | cytosol | 1.14.13.80 | CYP2C9 or CYP2C19 | -
MAR08598 | H+ + limonene + NADPH + O2 → H2O + NADP+ + perillyl alcohol | cytosol | - | CYP2C9 or CYP2C19 | - Closed in the default model.
MAR08601 | (+)-alpha-pinene + H+ + NADPH + O2 → alpha-pinene-oxide + H2O + NADP+ | cytosol | - | CYP2C9 or CYP2C19 | - Closed in the default model.
MAR09569 | 4-nitrophenyl-phosphate + H2O → Pi + PNP | extracellular | 3.1.3.1, 3.1.3.2, 3.1.3.41 | ALDH3B1 or ACP3 or ACP5 or ACP2 or ACP4 or ACP1 or PXYLP1 or ALPL or ACP6 or ALPP or ALPG or ALPI or ALDH1A3 | 11797369, 1730777, 388794 Closed in the default model.
Boundary reactions, extracellular, both ways: lovastatin-hydroxyacid form.
Boundary reactions, extracellular, closed by default: pitavastatin-M13.

Genes: CYP3A43, CYP3A5, CYP2C18, CYP1B1, CYP2C9, CYP2C8, CYP1A1, CYP3A4, CYP3A7, CYP2C19, CYP3A7-CYP3A51P, MGST1, GSTO2, GSTP1, MGST2, GSTT2, GSTM1, GSTM5, GSTM3, MGST3, GSTO1, GSTM4, GSTA4, GSTA3, GSTA5, GSTK1, GSTM2, GSTA1, GSTA2, EPHX1, DHDH, AKR1C2, AKR1C1, AKR1C3, AKR1C4, CYP1A2, AKR7A2, AKR7A3, ALDH3B1, ALDH3A1, ALDH3B2, ALDH1A3, ADHFE1, ADH6, ADH1A, ADH7, ADH1B, ADH5, ADH4, ADH1C, UGT2B10, UGT2A3, UGT2B28, UGT3A1, UGT2B4, UGT1A6, UGT3A2, UGT2B7, UGT2A1, UGT2B15, UGT2B17, UGT2B11, UGT1A5, UGT1A9, UGT1A1, UGT1A8, UGT1A10, UGT1A3, UGT1A7, UGT1A4, CYP2E1, SULT2A1, HSD11B1, CBR1, CBR3, CYP2D6, CYP2A13, CYP2A7, CYP2A6, GSTT2B, SULT1A1, SULT1A2, SULT1A4, SULT1A3, CYP4A22, CYP4A11, CYP4F12, ACP3, ACP5, ACP2, ACP4, ACP1, PXYLP1, ALPL, ACP6, ALPP, ALPG, ALPI